One subsystem of Male whole body metabolic reconstruction, Harvey. (Digital-Metabolic-Twin-Centre/gpuGEM), a genome-scale metabolic model of Homo sapiens: 47122 reactions and 439 genes (part 33 of 230).
The model file names no subsystems; reactions are grouped by the subsystem or pathway that their identifiers have in BiGG, VMH, KEGG or MetaCyc, so a group may be only a fragment of its pathway.

reaction | equation | compartment | EC | gene rule | PMID
Spleen_r2317 | Spleen_hco3 [cytosol] + Spleen_gthrd [cytosol] + Spleen_leuktrB4 [extracellular space] ⇌ Spleen_hco3 [extracellular space] + Spleen_gthrd [extracellular space] + Spleen_leuktrB4 [cytosol] | several | - | SLCO2A1 | -
Spleen_r2326 | Spleen_hco3 [cytosol] + Spleen_gthrd [cytosol] + Spleen_prostgd2 [extracellular space] ⇌ Spleen_hco3 [extracellular space] + Spleen_gthrd [extracellular space] + Spleen_prostgd2 [cytosol] | several | - | SLCO2A1 | -
Spleen_r2139 | Spleen_hco3 [cytosol] + Spleen_gthrd [cytosol] + Spleen_cholate [extracellular space] ⇌ Spleen_hco3 [extracellular space] + Spleen_gthrd [extracellular space] + Spleen_cholate [cytosol] | several | - | SLCO1A2 | -
Spleen_CHOLATEt | Spleen_hco3 [cytosol] + Spleen_cholate [extracellular space] ⇌ Spleen_hco3 [extracellular space] + Spleen_cholate [cytosol] | several | - | SLCO1A2 or SLCO1B1 | -
Spleen_BILDGLCURt | Spleen_hco3 [cytosol] + Spleen_bildglcur [extracellular space] ⇌ Spleen_hco3 [extracellular space] + Spleen_bildglcur [cytosol] | several | - | SLCO1B1 | -
Spleen_BILDGLCURtr | Spleen_bildglcur [cytosol] ⇌ Spleen_bildglcur [endoplasmic reticulum] | several | - | - | -
Spleen_r2344 | Spleen_bildglcur [extracellular space] ⇌ Spleen_bildglcur [cytosol] | several | - | SLC22A10 | -
Spleen_HCO3_CLt | Spleen_hco3 [extracellular space] + Spleen_cl [cytosol] ⇌ Spleen_hco3 [cytosol] + Spleen_cl [extracellular space] | several | - | SLC4A2 or SLC4A9 or SLC4A1 or SLC4A3 or SLC4A3 | -
Spleen_GLYt7_211_r | 2 Spleen_na1 [extracellular space] + Spleen_gly [extracellular space] + Spleen_cl [extracellular space] ⇌ 2 Spleen_na1 [cytosol] + Spleen_gly [cytosol] + Spleen_cl [cytosol] | several | - | SLC6A9 or SLC6A9 | -
Spleen_SO4CLtex2 | Spleen_cl [cytosol] + 2 Spleen_so4 [extracellular space] → Spleen_cl [extracellular space] + 2 Spleen_so4 [cytosol] | several | - | SLC26A6 or SLC26A6 or SLC26A6 | -
Spleen_GLYt7_311_r | 3 Spleen_na1 [extracellular space] + Spleen_gly [extracellular space] + Spleen_cl [extracellular space] ⇌ 3 Spleen_na1 [cytosol] + Spleen_gly [cytosol] + Spleen_cl [cytosol] | several | - | SLC6A5 | -
Spleen_BALAPAT1tc2 | 2 Spleen_na1 [extracellular space] + Spleen_cl [extracellular space] + Spleen_cala [extracellular space] ⇌ 2 Spleen_na1 [cytosol] + Spleen_cl [cytosol] + Spleen_cala [cytosol] | several | - | - | -
Spleen_NKCC2t | Spleen_na1 [extracellular space] + Spleen_nh4 [extracellular space] + 2 Spleen_cl [extracellular space] ⇌ Spleen_nh4 [cytosol] + Spleen_na1 [cytosol] + 2 Spleen_cl [cytosol] | several | - | SLC12A1 or SLC12A2 | -
Spleen_DOPAt4_2_r | 2 Spleen_na1 [extracellular space] + Spleen_dopa [extracellular space] ⇌ 2 Spleen_na1 [cytosol] + Spleen_dopa [cytosol] | several | - | SLC6A2 or SLC6A3 | -
Spleen_r2494 | Spleen_hco3 [extracellular space] + Spleen_dopa [cytosol] + Spleen_HC02199 [extracellular space] → Spleen_hco3 [cytosol] + Spleen_dopa [extracellular space] + Spleen_HC02199 [cytosol] | several | - | SLCO1A2 | -
Spleen_r2224 | Spleen_hco3 [cytosol] + Spleen_estrones [extracellular space] + Spleen_HC02199 [cytosol] → Spleen_hco3 [extracellular space] + Spleen_estrones [cytosol] + Spleen_HC02199 [extracellular space] | several | - | SLCO1B1 | -
Spleen_ESTROSABCCte | Spleen_h2o [cytosol] + Spleen_atp [cytosol] + Spleen_estrones [cytosol] → Spleen_h [cytosol] + Spleen_adp [cytosol] + Spleen_pi [cytosol] + Spleen_estrones [extracellular space] | several | - | ABCC11 | -
Spleen_ATPtm | Spleen_adp [cytosol] + Spleen_atp [mitochondrion] → Spleen_atp [cytosol] + Spleen_adp [mitochondrion] | several | - | SLC25A4 or SLC25A6 or SLC25A5 | -
Spleen_ATPS4m | Spleen_adp [mitochondrion] + Spleen_pi [mitochondrion] + 4 Spleen_h [compartment i] → Spleen_h2o [mitochondrion] + 3 Spleen_h [mitochondrion] + Spleen_atp [mitochondrion] | several | - | ((ATP5F1D and ATP5F1A and ATP5F1B and ATP5F1C and ATP5F1E) or (ATP5F1A and ATP5F1D and ATP5F1E and ATP5F1B and ATP5F1C) or (ATP5F1D and ATP5F1C and ATP5F1A and ATP5F1E and ATP5F1B) or (ATP5F1A and ATP5F1D and ATP5F1B and ATP5F1C and ATP5F1E) or (ATP5F1D and ATP5F1A and ATP5F1E and ATP5F1B and ATP5F1C) or (ATP5F1D and ATP5F1A and ATP5F1B and ATP5F1C and ATP5F1E) or (ATP5F1D and ATP5F1A and ATP5F1E and ATP5F1B and ATP5F1C) or (ATP5F1D and ATP5F1A and ATP5F1C and ATP5F1B and ATP5F1E) or (ATP5F1A and ATP5F1C and ATP5F1D and ATP5F1B and ATP5F1E) or (ATP5F1D and ATP5F1A and ATP5F1B and ATP5F1C and ATP5F1E) or (ATP5F1D and ATP5F1E and ATP5F1B and ATP5F1C and ATP5F1A) or (ATP5F1D and ATP5F1B and ATP5F1C and ATP5F1A and ATP5F1E) or (ATP5F1D and ATP5F1C and ATP5F1B and ATP5F1A and ATP5F1E) or (ATP5F1C and ATP5F1D and ATP5F1E and ATP5F1B and ATP5F1A) or (ATP5F1D and ATP5F1A and ATP5F1C and ATP5F1E and ATP5F1B) or (ATP5F1D and ATP5F1A and ATP5F1E and ATP5F1B and ATP5F1C) or (ATP5F1D and ATP5F1C and ATP5F1A and ATP5F1B and ATP5F1E) or (ATP5F1D and ATP5F1B and ATP5F1C and ATP5F1A and ATP5F1E) or (ATP5F1C and ATP5F1D and ATP5F1B and ATP5F1A and ATP5F1E) or (ATP5F1D and ATP5F1E and ATP5F1B and ATP5F1C and ATP5F1A) or (ATP5F1C and ATP5F1D and ATP5F1A and ATP5F1B and ATP5F1E) or (ATP5F1D and ATP5F1C and ATP5F1E and ATP5F1B and ATP5F1A) or (ATP5F1A and ATP5F1C and ATP5F1D and ATP5F1E and ATP5F1B) or (ATP5F1C and ATP5F1D and ATP5F1A and ATP5F1E and ATP5F1B)) and ((ATP5MG and NSF and ATP5PD and ATP5MF and ATP5PF and ATP5MC1 and ATP5ME and ATP5PB) or (ATP5MC3 and NSF and ATP5PB and ATP5PD and ATP5ME and ATP5MG and ATP5MF and ATP5PF) or (NSF and ATP5PB and ATP5PD and ATP5ME and ATP5MG and ATP5MC2 and ATP5MF and ATP5PF) or (ATP5MG and NSF and ATP5PD and ATP5PF and ATP5MF and ATP5MC3 and ATP5ME and ATP5PB) or (NSF and ATP5PB and ATP5PD and ATP5MC1 and ATP5ME and ATP5MG and ATP5MF and ATP5PF) or (ATP5MC3 and NSF and ATP5MF and ATP5PB and ATP5PD and ATP5ME and ATP5MG and ATP5PF) or (ATP5MG and NSF and ATP5PD and ATP5MF and ATP5PF and ATP5PB and ATP5MC3 and ATP5ME) or (ATP5MC3 and ATP5MG and NSF and ATP5PD and ATP5PB and ATP5MF and ATP5PF and ATP5ME) or (ATP5MG and NSF and ATP5PD and ATP5PB and ATP5PF and ATP5MF and ATP5MC3 and ATP5ME) or (NSF and ATP5MF and ATP5PD and ATP5PF and ATP5MC1 and ATP5ME and ATP5PB and ATP5MG) or (ATP5MG and ATP5MC2 and NSF and ATP5PD and ATP5PF and ATP5MF and ATP5ME and ATP5PB) or (ATP5MG and NSF and ATP5PD and ATP5MF and ATP5PB and ATP5PF and ATP5MC3 and ATP5ME) or (ATP5MG and NSF and ATP5MC1 and ATP5MF and ATP5PB and ATP5PD and ATP5PF and ATP5ME) or (ATP5MG and NSF and ATP5PD and ATP5MF and ATP5MC3 and ATP5PF and ATP5ME and ATP5PB) or (NSF and ATP5PD and ATP5ME and ATP5PB and ATP5MG and ATP5MF and ATP5PF and ATP5MC3) or (NSF and ATP5MF and ATP5PB and ATP5PD and ATP5MC1 and ATP5ME and ATP5MG and ATP5PF) or (ATP5MG and NSF and ATP5MC1 and ATP5PD and ATP5MF and ATP5PF and ATP5ME and ATP5PB) or (NSF and ATP5PD and ATP5ME and ATP5PB and ATP5MG and ATP5PF and ATP5MC3 and ATP5MF) or (NSF and ATP5MF and ATP5PD and ATP5ME and ATP5PB and ATP5MG and ATP5MC3 and ATP5PF) or (ATP5MG and ATP5MC2 and NSF and ATP5PD and ATP5MF and ATP5PB and ATP5PF and ATP5ME) or (NSF and ATP5PD and ATP5PF and ATP5ME and ATP5PB and ATP5MG and ATP5MC3 and ATP5MF) or (NSF and ATP5PF and ATP5PB and ATP5PD and ATP5ME and ATP5MG and ATP5MC2 and ATP5MF) or (ATP5MG and ATP5MC2 and NSF and ATP5PD and ATP5MF and ATP5PF and ATP5ME and ATP5PB) or (ATP5MC3 and NSF and ATP5PB and ATP5PD and ATP5ME and ATP5MG and ATP5MF and ATP5PF) or (ATP5MG and NSF and ATP5PD and ATP5PB and ATP5PF and ATP5MF and ATP5MC3 and ATP5ME) or (NSF and ATP5MF and ATP5PB and ATP5PD and ATP5ME and ATP5MG and ATP5MC2 and ATP5PF) or (NSF and ATP5PD and ATP5MC1 and ATP5ME and ATP5PB and ATP5MG and ATP5MF and ATP5PF) or (ATP5MC3 and ATP5MG and NSF and ATP5PD and ATP5MF and ATP5PB and ATP5PF and ATP5ME) or (ATP5MG and NSF and ATP5MC1 and ATP5MF and ATP5PD and ATP5PF and ATP5ME and ATP5PB) or (NSF and ATP5PB and ATP5PF and ATP5PD and ATP5MC1 and ATP5ME and ATP5MG and ATP5MF) or (NSF and ATP5MF and ATP5PB and ATP5PD and ATP5ME and ATP5MC3 and ATP5MG and ATP5PF) or (ATP5MG and ATP5MC2 and NSF and ATP5PD and ATP5MF and ATP5PB and ATP5PF and ATP5ME) or (ATP5MG and NSF and ATP5MC1 and ATP5PB and ATP5PD and ATP5MF and ATP5PF and ATP5ME) or (ATP5MG and NSF and ATP5PD and ATP5MC2 and ATP5PB and ATP5PF and ATP5MF and ATP5ME) or (ATP5MG and NSF and ATP5MC1 and ATP5PD and ATP5MF and ATP5PF and ATP5ME and ATP5PB) or (NSF and ATP5PD and ATP5ME and ATP5MC3 and ATP5PB and ATP5MG and ATP5MF and ATP5PF) or (ATP5MC2 and NSF and ATP5MF and ATP5PB and ATP5PD and ATP5ME and ATP5MG and ATP5PF) or (NSF and ATP5MF and ATP5PB and ATP5PD and ATP5ME and ATP5MG and ATP5MC3 and ATP5PF) or (ATP5MC3 and ATP5MG and NSF and ATP5PD and ATP5MF and ATP5PF and ATP5PB and ATP5ME) or (NSF and ATP5PB and ATP5PD and ATP5PF and ATP5ME and ATP5MG and ATP5MC3 and ATP5MF) or (ATP5MG and NSF and ATP5PD and ATP5PF and ATP5PB and ATP5MF and ATP5MC3 and ATP5ME) or (NSF and ATP5PB and ATP5PF and ATP5PD and ATP5ME and ATP5MC3 and ATP5MG and ATP5MF) or (NSF and ATP5PB and ATP5PD and ATP5ME and ATP5MC3 and ATP5MG and ATP5MF and ATP5PF) or (NSF and ATP5PF and ATP5PD and ATP5MC1 and ATP5ME and ATP5PB and ATP5MG and ATP5MF) or (ATP5MG and NSF and ATP5MC1 and ATP5PD and ATP5PB and ATP5PF and ATP5MF and ATP5ME) or (ATP5MG and NSF and ATP5PD and ATP5PB and ATP5PF and ATP5MF and ATP5MC1 and ATP5ME) or (ATP5MC3 and NSF and ATP5PB and ATP5PD and ATP5ME and ATP5MG and ATP5MF and ATP5PF) or (ATP5MG and NSF and ATP5PD and ATP5MF and ATP5PF and ATP5MC1 and ATP5ME and ATP5PB) or (ATP5MG and NSF and ATP5MC1 and ATP5PD and ATP5MF and ATP5PF and ATP5PB and ATP5ME) or (ATP5MG and NSF and ATP5PD and ATP5MF and ATP5PF and ATP5ME and ATP5MC3 and ATP5PB) or (ATP5MG and ATP5MC2 and NSF and ATP5PD and ATP5PB and ATP5PF and ATP5MF and ATP5ME) or (ATP5MG and ATP5MC2 and NSF and ATP5PD and ATP5PF and ATP5MF and ATP5PB and ATP5ME) or (ATP5MG and NSF and ATP5MC1 and ATP5PF and ATP5PB and ATP5PD and ATP5MF and ATP5ME) or (ATP5MG and NSF and ATP5MC1 and ATP5PD and ATP5PB and ATP5PF and ATP5MF and ATP5ME) or (ATP5MG and NSF and ATP5PD and ATP5MF and ATP5MC2 and ATP5PB and ATP5PF and ATP5ME) or (NSF and ATP5PB and ATP5PD and ATP5ME and ATP5MG and ATP5MF and ATP5PF and ATP5MC3) or (ATP5MG and NSF and ATP5MC1 and ATP5MF and ATP5PB and ATP5PD and ATP5PF and ATP5ME) or (ATP5MG and NSF and ATP5PD and ATP5PB and ATP5PF and ATP5MF and ATP5ME and ATP5MC3) or (ATP5MG and NSF and ATP5PD and ATP5MF and ATP5PF and ATP5PB and ATP5MC1 and ATP5ME) or (NSF and ATP5PB and ATP5PD and ATP5PF and ATP5ME and ATP5MG and ATP5MC2 and ATP5MF) or (ATP5MC3 and NSF and ATP5PB and ATP5PD and ATP5ME and ATP5MG and ATP5PF and ATP5MF) or (NSF and ATP5PD and ATP5ME and ATP5PB and ATP5MG and ATP5MC2 and ATP5MF and ATP5PF) or (ATP5MG and ATP5MC2 and NSF and ATP5PD and ATP5MF and ATP5PB and ATP5PF and ATP5ME) or (ATP5MC2 and NSF and ATP5MF and ATP5PD and ATP5ME and ATP5PB and ATP5MG and ATP5PF) or (ATP5MG and NSF and ATP5PD and ATP5MF and ATP5MC2 and ATP5PB and ATP5PF and ATP5ME) or (ATP5MG and NSF and ATP5PD and ATP5PB and ATP5MF and ATP5PF and ATP5MC1 and ATP5ME) or (ATP5MC3 and ATP5MG and NSF and ATP5PD and ATP5PB and ATP5MF and ATP5PF and ATP5ME) or (NSF and ATP5PF and ATP5PB and ATP5PD and ATP5ME and ATP5MG and ATP5MF and ATP5MC3) or (ATP5MC3 and NSF and ATP5PD and ATP5ME and ATP5PB and ATP5MG and ATP5MF and ATP5PF) or (ATP5MC2 and NSF and ATP5PB and ATP5PD and ATP5ME and ATP5MG and ATP5PF and ATP5MF) or (ATP5MG and NSF and ATP5PD and ATP5MF and ATP5PB and ATP5PF and ATP5MC1 and ATP5ME) or (NSF and ATP5PD and ATP5MC1 and ATP5ME and ATP5PB and ATP5MG and ATP5PF and ATP5MF) or (ATP5MC3 and NSF and ATP5MF and ATP5PB and ATP5PD and ATP5ME and ATP5MG and ATP5PF) or (ATP5MC2 and NSF and ATP5PB and ATP5PD and ATP5ME and ATP5MG and ATP5MF and ATP5PF) or (NSF and ATP5PB and ATP5PD and ATP5ME and ATP5MG and ATP5MF and ATP5PF and ATP5MC3) or (ATP5MG and NSF and ATP5PD and ATP5MF and ATP5PB and ATP5PF and ATP5ME and ATP5MC3) or (ATP5MC3 and NSF and ATP5PF and ATP5PD and ATP5ME and ATP5PB and ATP5MG and ATP5MF) or (ATP5MG and NSF and ATP5PD and ATP5PB and ATP5MF and ATP5PF and ATP5MC1 and ATP5ME) or (ATP5MG and NSF and ATP5PD and ATP5PF and ATP5MF and ATP5MC2 and ATP5PB and ATP5ME) or (ATP5MG and NSF and ATP5MC1 and ATP5PD and ATP5MF and ATP5PF and ATP5ME and ATP5PB) or (NSF and ATP5PB and ATP5PD and ATP5ME and ATP5MG and ATP5MC2 and ATP5MF and ATP5PF) or (NSF and ATP5MF and ATP5PF and ATP5PB and ATP5PD and ATP5MC1 and ATP5ME and ATP5MG) or (NSF and ATP5PF and ATP5PD and ATP5ME and ATP5PB and ATP5MG and ATP5MF and ATP5MC3) or (ATP5MC3 and NSF and ATP5MF and ATP5PB and ATP5PD and ATP5ME and ATP5MG and ATP5PF) or (ATP5MG and ATP5MC2 and NSF and ATP5PD and ATP5PF and ATP5MF and ATP5ME and ATP5PB) or (NSF and ATP5MF and ATP5PD and ATP5ME and ATP5PB and ATP5MG and ATP5PF and ATP5MC3) or (ATP5MG and NSF and ATP5PD and ATP5MF and ATP5PB and ATP5PF and ATP5MC3 and ATP5ME) or (ATP5MG and NSF and ATP5PD and ATP5MF and ATP5PB and ATP5PF and ATP5MC1 and ATP5ME) or (ATP5MG and ATP5MC2 and NSF and ATP5PD and ATP5PB and ATP5MF and ATP5PF and ATP5ME) or (ATP5MC3 and ATP5MG and NSF and ATP5PD and ATP5MF and ATP5PB and ATP5PF and ATP5ME) or (ATP5MG and NSF and ATP5PD and ATP5PF and ATP5MF and ATP5ME and ATP5MC3 and ATP5PB) or (ATP5MC2 and NSF and ATP5PD and ATP5PF and ATP5ME and ATP5PB and ATP5MG and ATP5MF) or (ATP5MC2 and NSF and ATP5MF and ATP5PB and ATP5PF and ATP5PD and ATP5ME and ATP5MG) or (ATP5MC3 and NSF and ATP5PD and ATP5ME and ATP5PB and ATP5MG and ATP5PF and ATP5MF) or (NSF and ATP5PF and ATP5PB and ATP5PD and ATP5ME and ATP5MC3 and ATP5MG and ATP5MF) or (NSF and ATP5PF and ATP5PD and ATP5ME and ATP5MC3 and ATP5PB and ATP5MG and ATP5MF) or (ATP5MG and NSF and ATP5PD and ATP5MF and ATP5MC3 and ATP5PF and ATP5ME and ATP5PB) or (ATP5MG and NSF and ATP5MC1 and ATP5PF and ATP5PD and ATP5MF and ATP5ME and ATP5PB) or (ATP5MG and NSF and ATP5PD and ATP5PB and ATP5MF and ATP5MC1 and ATP5PF and ATP5ME) or (ATP5MG and NSF and ATP5PD and ATP5PF and ATP5MF and ATP5ME and ATP5MC3 and ATP5PB) or (ATP5MC3 and ATP5MG and NSF and ATP5PD and ATP5MF and ATP5PB and ATP5PF and ATP5ME) or (ATP5MG and NSF and ATP5MC1 and ATP5PB and ATP5PD and ATP5MF and ATP5PF and ATP5ME) or (ATP5MG and NSF and ATP5PD and ATP5MF and ATP5PB and ATP5MC1 and ATP5PF and ATP5ME) or (NSF and ATP5MF and ATP5PD and ATP5ME and ATP5PB and ATP5MG and ATP5PF and ATP5MC3) or (NSF and ATP5PB and ATP5PD and ATP5ME and ATP5MG and ATP5MC3 and ATP5MF and ATP5PF) or (ATP5MG and ATP5MC2 and NSF and ATP5PD and ATP5MF and ATP5PF and ATP5ME and ATP5PB) or (ATP5MG and NSF and ATP5PD and ATP5PB and ATP5PF and ATP5MF and ATP5ME and ATP5MC3) or (ATP5MC3 and NSF and ATP5MF and ATP5PF and ATP5PD and ATP5ME and ATP5PB and ATP5MG) or (NSF and ATP5PB and ATP5PF and ATP5PD and ATP5ME and ATP5MG and ATP5MC3 and ATP5MF) or (ATP5MG and NSF and ATP5PD and ATP5MF and ATP5PF and ATP5MC3 and ATP5ME and ATP5PB) or (ATP5MC3 and ATP5MG and NSF and ATP5PD and ATP5PB and ATP5MF and ATP5PF and ATP5ME) or (ATP5MG and NSF and ATP5MC1 and ATP5PD and ATP5PF and ATP5MF and ATP5ME and ATP5PB) or (NSF and ATP5MF and ATP5PB and ATP5PD and ATP5ME and ATP5MG and ATP5MC3 and ATP5PF) or (ATP5MG and NSF and ATP5PD and ATP5PB and ATP5MF and ATP5MC3 and ATP5PF and ATP5ME) or (ATP5MG and NSF and ATP5PD and ATP5MF and ATP5PF and ATP5MC3 and ATP5ME and ATP5PB) or (ATP5MG and NSF and ATP5MC1 and ATP5PF and ATP5MF and ATP5PD and ATP5ME and ATP5PB) or (ATP5MC2 and NSF and ATP5PB and ATP5PD and ATP5ME and ATP5MG and ATP5MF and ATP5PF) or (ATP5MG and ATP5MC2 and NSF and ATP5PD and ATP5MF and ATP5PB and ATP5PF and ATP5ME) or (NSF and ATP5PB and ATP5PD and ATP5ME and ATP5MG and ATP5MC2 and ATP5MF and ATP5PF) or (NSF and ATP5PB and ATP5PD and ATP5ME and ATP5MC3 and ATP5MG and ATP5PF and ATP5MF) or (ATP5MG and NSF and ATP5PD and ATP5MF and ATP5PF and ATP5MC1 and ATP5ME and ATP5PB) or (ATP5MG and NSF and ATP5PD and ATP5MF and ATP5PF and ATP5ME and ATP5MC3 and ATP5PB) or (ATP5MG and NSF and ATP5PD and ATP5MF and ATP5MC2 and ATP5PB and ATP5PF and ATP5ME) or (NSF and ATP5PB and ATP5PD and ATP5ME and ATP5MC3 and ATP5MG and ATP5MF and ATP5PF) or (ATP5MG and NSF and ATP5PD and ATP5PB and ATP5PF and ATP5MF and ATP5ME and ATP5MC3) or (ATP5MG and NSF and ATP5MC1 and ATP5PD and ATP5MF and ATP5PB and ATP5PF and ATP5ME) or (ATP5MG and NSF and ATP5PD and ATP5MF and ATP5PF and ATP5ME and ATP5MC3 and ATP5PB) or (ATP5MG and NSF and ATP5PD and ATP5MF and ATP5PB and ATP5MC2 and ATP5PF and ATP5ME) or (NSF and ATP5PD and ATP5MC1 and ATP5ME and ATP5PB and ATP5MG and ATP5MF and ATP5PF) or (ATP5MG and ATP5MC2 and NSF and ATP5PD and ATP5PB and ATP5MF and ATP5PF and ATP5ME) or (ATP5MC3 and NSF and ATP5PB and ATP5PD and ATP5PF and ATP5ME and ATP5MG and ATP5MF) or (NSF and ATP5MF and ATP5PB and ATP5PD and ATP5ME and ATP5MC3 and ATP5MG and ATP5PF) or (NSF and ATP5PD and ATP5MC1 and ATP5ME and ATP5PB and ATP5MG and ATP5MF and ATP5PF) or (NSF and ATP5MF and ATP5PB and ATP5PD and ATP5MC1 and ATP5ME and ATP5MG and ATP5PF) or (ATP5MG and NSF and ATP5MC1 and ATP5PD and ATP5MF and ATP5PB and ATP5PF and ATP5ME) or (ATP5MG and NSF and ATP5MC1 and ATP5PD and ATP5PB and ATP5PF and ATP5MF and ATP5ME) or (ATP5MC3 and NSF and ATP5MF and ATP5PF and ATP5PB and ATP5PD and ATP5ME and ATP5MG) or (ATP5MG and NSF and ATP5PD and ATP5MF and ATP5PF and ATP5ME and ATP5MC3 and ATP5PB) or (ATP5MG and NSF and ATP5MC1 and ATP5PD and ATP5PB and ATP5MF and ATP5PF and ATP5ME) or (ATP5MG and NSF and ATP5PD and ATP5PB and ATP5MF and ATP5PF and ATP5MC1 and ATP5ME) or (ATP5MC3 and ATP5MG and NSF and ATP5PD and ATP5MF and ATP5PB and ATP5PF and ATP5ME) or (ATP5MG and NSF and ATP5PD and ATP5PB and ATP5MF and ATP5PF and ATP5ME and ATP5MC3) or (NSF and ATP5PB and ATP5PF and ATP5PD and ATP5ME and ATP5MG and ATP5MC2 and ATP5MF) or (ATP5MC3 and NSF and ATP5PB and ATP5PD and ATP5PF and ATP5ME and ATP5MG and ATP5MF) or (ATP5MC2 and NSF and ATP5MF and ATP5PF and ATP5PB and ATP5PD and ATP5ME and ATP5MG) or (ATP5MG and ATP5MC2 and NSF and ATP5PD and ATP5PF and ATP5MF and ATP5ME and ATP5PB) or (NSF and ATP5MF and ATP5PB and ATP5PD and ATP5ME and ATP5MC3 and ATP5MG and ATP5PF) or (ATP5MG and NSF and ATP5PD and ATP5PB and ATP5MF and ATP5PF and ATP5MC1 and ATP5ME) or (ATP5MC2 and NSF and ATP5PB and ATP5PD and ATP5ME and ATP5MG and ATP5PF and ATP5MF) or (ATP5MG and NSF and ATP5PD and ATP5MF and ATP5PB and ATP5PF and ATP5MC1 and ATP5ME) or (ATP5MG and NSF and ATP5MC1 and ATP5PD and ATP5MF and ATP5PB and ATP5PF and ATP5ME) or (ATP5MG and NSF and ATP5PD and ATP5MF and ATP5MC2 and ATP5PF and ATP5ME and ATP5PB) or (ATP5MC3 and NSF and ATP5PB and ATP5PD and ATP5ME and ATP5MG and ATP5PF and ATP5MF) or (ATP5MG and NSF and ATP5PD and ATP5MF and ATP5MC2 and ATP5PF and ATP5ME and ATP5PB) or (NSF and ATP5PB and ATP5PD and ATP5MC1 and ATP5ME and ATP5MG and ATP5MF and ATP5PF) or (ATP5MG and NSF and ATP5PD and ATP5MF and ATP5PB and ATP5PF and ATP5ME and ATP5MC3) or (ATP5MG and NSF and ATP5PD and ATP5MF and ATP5MC2 and ATP5PB and ATP5PF and ATP5ME) or (NSF and ATP5PD and ATP5PF and ATP5ME and ATP5PB and ATP5MG and ATP5MC2 and ATP5MF) or (ATP5MG and ATP5MC2 and NSF and ATP5PD and ATP5PB and ATP5PF and ATP5MF and ATP5ME) or (ATP5MG and NSF and ATP5PD and ATP5PB and ATP5PF and ATP5MF and ATP5ME and ATP5MC3) or (ATP5MG and NSF and ATP5PD and ATP5MF and ATP5MC3 and ATP5PF and ATP5ME and ATP5PB) or (ATP5MG and ATP5MC2 and NSF and ATP5PD and ATP5PF and ATP5PB and ATP5MF and ATP5ME) or (NSF and ATP5PB and ATP5PD and ATP5ME and ATP5MG and ATP5PF and ATP5MC3 and ATP5MF) or (ATP5MG and NSF and ATP5PD and ATP5PF and ATP5MF and ATP5PB and ATP5ME and ATP5MC3) or (NSF and ATP5PD and ATP5ME and ATP5PB and ATP5MG and ATP5MC3 and ATP5MF and ATP5PF) or (NSF and ATP5PD and ATP5MC1 and ATP5ME and ATP5PB and ATP5MG and ATP5PF and ATP5MF) or (ATP5MG and NSF and ATP5PD and ATP5PB and ATP5PF and ATP5MF and ATP5ME and ATP5MC3) or (ATP5MG and NSF and ATP5PD and ATP5PB and ATP5MC2 and ATP5PF and ATP5MF and ATP5ME) or (ATP5MC3 and NSF and ATP5PD and ATP5ME and ATP5PB and ATP5MG and ATP5MF and ATP5PF) or (ATP5MG and NSF and ATP5MC1 and ATP5PB and ATP5PD and ATP5PF and ATP5MF and ATP5ME) or (ATP5MC2 and NSF and ATP5PF and ATP5PB and ATP5PD and ATP5ME and ATP5MG and ATP5MF) or (ATP5MG and NSF and ATP5PD and ATP5PF and ATP5MF and ATP5MC3 and ATP5ME and ATP5PB) or (NSF and ATP5PB and ATP5PD and ATP5MC1 and ATP5ME and ATP5MG and ATP5PF and ATP5MF) or (ATP5MC3 and NSF and ATP5MF and ATP5PB and ATP5PF and ATP5PD and ATP5ME and ATP5MG) or (ATP5MG and NSF and ATP5PD and ATP5PB and ATP5PF and ATP5MF and ATP5MC3 and ATP5ME) or (ATP5MG and NSF and ATP5MC1 and ATP5PD and ATP5MF and ATP5PF and ATP5ME and ATP5PB) or (NSF and ATP5MF and ATP5PB and ATP5PD and ATP5ME and ATP5MG and ATP5MC2 and ATP5PF) or (ATP5MG and NSF and ATP5PD and ATP5PB and ATP5MF and ATP5MC2 and ATP5PF and ATP5ME) or (ATP5MG and NSF and ATP5PD and ATP5MF and ATP5PB and ATP5PF and ATP5MC1 and ATP5ME) or (ATP5MG and ATP5MC2 and NSF and ATP5PD and ATP5MF and ATP5PF and ATP5ME and ATP5PB) or (ATP5MG and NSF and ATP5MC1 and ATP5MF and ATP5PD and ATP5PF and ATP5ME and ATP5PB) or (NSF and ATP5PF and ATP5PD and ATP5ME and ATP5PB and ATP5MG and ATP5MC2 and ATP5MF)or (ATP5MG and NSF and ATP5PD and ATP5MF and ATP5MC2 and ATP5PB and ATP5PF and ATP5ME) or (ATP5MC3 and ATP5MG and NSF and ATP5PD and ATP5PB and ATP5PF and ATP5MF and ATP5ME) or (ATP5MG and NSF and ATP5MC1 and ATP5PB and ATP5PF and ATP5PD and ATP5MF and ATP5ME) or (ATP5MG and NSF and ATP5PD and ATP5MF and ATP5MC1 and ATP5PF and ATP5ME and ATP5PB) or (ATP5MC3 and ATP5MG and NSF and ATP5PD and ATP5MF and ATP5PF and ATP5ME and ATP5PB) or (NSF and ATP5PB and ATP5PD and ATP5ME and ATP5MG and ATP5MC2 and ATP5MF and ATP5PF) or (ATP5MC3 and ATP5MG and NSF and ATP5PD and ATP5PF and ATP5MF and ATP5ME and ATP5PB) or (ATP5MG and NSF and ATP5PD and ATP5MF and ATP5MC3 and ATP5PF and ATP5ME and ATP5PB) or (ATP5MG and NSF and ATP5PD and ATP5PB and ATP5MF and ATP5MC3 and ATP5PF and ATP5ME) or (ATP5MG and NSF and ATP5PD and ATP5PF and ATP5MF and ATP5ME and ATP5MC3 and ATP5PB) or (ATP5MG and NSF and ATP5PD and ATP5MF and ATP5PB and ATP5PF and ATP5ME and ATP5MC3) or (NSF and ATP5PB and ATP5PD and ATP5ME and ATP5MG and ATP5MF and ATP5PF and ATP5MC3) or (NSF and ATP5MF and ATP5PB and ATP5PD and ATP5PF and ATP5ME and ATP5MG and ATP5MC2) or (ATP5MG and NSF and ATP5MC1 and ATP5PD and ATP5MF and ATP5PF and ATP5ME and ATP5PB) or (NSF and ATP5PB and ATP5PD and ATP5PF and ATP5MC1 and ATP5ME and ATP5MG and ATP5MF) or (ATP5MG and NSF and ATP5MC1 and ATP5PD and ATP5PB and ATP5MF and ATP5PF and ATP5ME) or (ATP5MG and NSF and ATP5PD and ATP5MF and ATP5PF and ATP5MC2 and ATP5ME and ATP5PB) or (ATP5MG and NSF and ATP5MC1 and ATP5PD and ATP5PB and ATP5MF and ATP5PF and ATP5ME) or (NSF and ATP5PB and ATP5PD and ATP5PF and ATP5ME and ATP5MC3 and ATP5MG and ATP5MF) or (NSF and ATP5PD and ATP5ME and ATP5MC3 and ATP5PB and ATP5MG and ATP5MF and ATP5PF) or (ATP5MG and NSF and ATP5MC1 and ATP5PD and ATP5MF and ATP5PF and ATP5ME and ATP5PB) or (NSF and ATP5PB and ATP5PF and ATP5PD and ATP5ME and ATP5MG and ATP5MF and ATP5MC3) or (ATP5MG and NSF and ATP5PD and ATP5MC2 and ATP5PB and ATP5MF and ATP5PF and ATP5ME) or (NSF and ATP5PD and ATP5ME and ATP5MC3 and ATP5PB and ATP5MG and ATP5PF and ATP5MF) or (ATP5MG and NSF and ATP5PD and ATP5MF and ATP5PB and ATP5MC3 and ATP5PF and ATP5ME) or (ATP5MC3 and ATP5MG and NSF and ATP5PD and ATP5MF and ATP5PB and ATP5PF and ATP5ME) or (ATP5MG and NSF and ATP5PD and ATP5PB and ATP5MF and ATP5MC3 and ATP5PF and ATP5ME) or (ATP5MC2 and NSF and ATP5MF and ATP5PD and ATP5PF and ATP5ME and ATP5PB and ATP5MG) or (ATP5MG and NSF and ATP5PD and ATP5MF and ATP5PB and ATP5MC3 and ATP5PF and ATP5ME) or (NSF and ATP5PB and ATP5PD and ATP5ME and ATP5MC3 and ATP5MG and ATP5MF and ATP5PF) or (ATP5MC3 and ATP5MG and NSF and ATP5PD and ATP5MF and ATP5PB and ATP5PF and ATP5ME) or (ATP5MG and NSF and ATP5PD and ATP5MF and ATP5PF and ATP5MC1 and ATP5ME and ATP5PB) or (ATP5MG and NSF and ATP5PD and ATP5MF and ATP5PB and ATP5PF and ATP5MC1 and ATP5ME)or (NSF and ATP5PB and ATP5PD and ATP5MC1 and ATP5ME and ATP5MG and ATP5PF and ATP5MF) or (ATP5MG and NSF and ATP5PD and ATP5MF and ATP5PB and ATP5PF and ATP5MC1 and ATP5ME) or (ATP5MG and ATP5MC2 and NSF and ATP5PD and ATP5MF and ATP5PF and ATP5ME and ATP5PB) or (ATP5MG and NSF and ATP5PD and ATP5MF and ATP5MC3 and ATP5PF and ATP5ME and ATP5PB) or (ATP5MG and NSF and ATP5PD and ATP5MF and ATP5PB and ATP5MC2 and ATP5PF and ATP5ME) or (ATP5MG and NSF and ATP5PD and ATP5MF and ATP5MC2 and ATP5PF and ATP5ME and ATP5PB) or (ATP5MG and NSF and ATP5PD and ATP5PB and ATP5PF and ATP5MF and ATP5MC3 and ATP5ME) or (ATP5MG and ATP5MC2 and NSF and ATP5PD and ATP5PB and ATP5PF and ATP5MF and ATP5ME) or (ATP5MC3 and ATP5MG and NSF and ATP5PD and ATP5MF and ATP5PB and ATP5PF and ATP5ME) or (ATP5MC3 and NSF and ATP5PF and ATP5PB and ATP5PD and ATP5ME and ATP5MG and ATP5MF) or (NSF and ATP5PD and ATP5ME and ATP5MC3 and ATP5PB and ATP5MG and ATP5MF and ATP5PF) or (ATP5MC2 and NSF and ATP5PB and ATP5PF and ATP5PD and ATP5ME and ATP5MG and ATP5MF)or (ATP5MG and NSF and ATP5MC1 and ATP5MF and ATP5PD and ATP5PF and ATP5ME and ATP5PB) or (ATP5MC3 and NSF and ATP5MF and ATP5PB and ATP5PD and ATP5ME and ATP5MG and ATP5PF) or (NSF and ATP5MF and ATP5PB and ATP5PD and ATP5ME and ATP5MG and ATP5MC2 and ATP5PF) or (ATP5MG and NSF and ATP5MC1 and ATP5MF and ATP5PB and ATP5PD and ATP5PF and ATP5ME) or (ATP5MG and NSF and ATP5MC1 and ATP5MF and ATP5PB and ATP5PD and ATP5PF and ATP5ME) or (ATP5MG and NSF and ATP5MC1 and ATP5PD and ATP5MF and ATP5PB and ATP5PF and ATP5ME) or (ATP5MC3 and NSF and ATP5MF and ATP5PD and ATP5ME and ATP5PB and ATP5MG and ATP5PF) or (ATP5MC2 and NSF and ATP5PB and ATP5PF and ATP5PD and ATP5ME and ATP5MG and ATP5MF) or (ATP5MC3 and NSF and ATP5PB and ATP5PD and ATP5ME and ATP5MG and ATP5MF and ATP5PF) or (NSF and ATP5PD and ATP5MC1 and ATP5ME and ATP5PB and ATP5MG and ATP5MF and ATP5PF) or (ATP5MG and NSF and ATP5MC1 and ATP5PB and ATP5PD and ATP5MF and ATP5PF and ATP5ME) or (NSF and ATP5PB and ATP5PD and ATP5ME and ATP5MG and ATP5MC2 and ATP5PF and ATP5MF) or (NSF and ATP5PD and ATP5ME and ATP5MC3 and ATP5PB and ATP5MG and ATP5PF and ATP5MF) or (ATP5MC2 and NSF and ATP5PB and ATP5PD and ATP5ME and ATP5MG and ATP5MF and ATP5PF) or (NSF and ATP5MF and ATP5PF and ATP5PB and ATP5PD and ATP5ME and ATP5MG and ATP5MC2) or (NSF and ATP5PB and ATP5PD and ATP5MC1 and ATP5ME and ATP5MG and ATP5MF and ATP5PF) or (NSF and ATP5PB and ATP5PD and ATP5ME and ATP5MG and ATP5MF and ATP5PF and ATP5MC3) or (NSF and ATP5PF and ATP5PD and ATP5MC1 and ATP5ME and ATP5PB and ATP5MG and ATP5MF) or (ATP5MG and NSF and ATP5MC1 and ATP5PD and ATP5PF and ATP5MF and ATP5ME and ATP5PB) or (ATP5MG and NSF and ATP5PD and ATP5MF and ATP5PB and ATP5MC3 and ATP5PF and ATP5ME) or (ATP5MG and NSF and ATP5MC1 and ATP5PD and ATP5PF and ATP5PB and ATP5MF and ATP5ME) or (ATP5MG and NSF and ATP5PD and ATP5MF and ATP5PB and ATP5MC2 and ATP5PF and ATP5ME) or (ATP5MC2 and NSF and ATP5PB and ATP5PD and ATP5PF and ATP5ME and ATP5MG and ATP5MF) or (ATP5MG and NSF and ATP5MC1 and ATP5MF and ATP5PD and ATP5PF and ATP5ME and ATP5PB) or (ATP5MC3 and ATP5MG and NSF and ATP5PD and ATP5PB and ATP5PF and ATP5MF and ATP5ME) or (ATP5MG and NSF and ATP5PD and ATP5PB and ATP5PF and ATP5MF and ATP5MC1 and ATP5ME) or (ATP5MC3 and ATP5MG and NSF and ATP5PD and ATP5PB and ATP5MF and ATP5PF and ATP5ME) or (ATP5MC2 and NSF and ATP5PD and ATP5ME and ATP5PB and ATP5MG and ATP5MF and ATP5PF) or (ATP5MG and NSF and ATP5PD and ATP5PF and ATP5MF and ATP5MC1 and ATP5ME and ATP5PB) or (NSF and ATP5PD and ATP5ME and ATP5PB and ATP5MG and ATP5MF and ATP5PF and ATP5MC3) or (ATP5MG and NSF and ATP5PD and ATP5MF and ATP5PF and ATP5ME and ATP5MC3 and ATP5PB) or (ATP5MG and ATP5MC2 and NSF and ATP5PD and ATP5MF and ATP5PB and ATP5PF and ATP5ME) or (ATP5MC3 and ATP5MG and NSF and ATP5PD and ATP5MF and ATP5PF and ATP5ME and ATP5PB) or (NSF and ATP5PB and ATP5PD and ATP5PF and ATP5MC1 and ATP5ME and ATP5MG and ATP5MF) or (ATP5MG and NSF and ATP5PD and ATP5PB and ATP5MF and ATP5PF and ATP5MC3 and ATP5ME) or (ATP5MG and NSF and ATP5MC1 and ATP5PD and ATP5PB and ATP5MF and ATP5PF and ATP5ME) or (ATP5MG and ATP5MC2 and NSF and ATP5PD and ATP5MF and ATP5PB and ATP5PF and ATP5ME) or (ATP5MG and NSF and ATP5PD and ATP5MF and ATP5PB and ATP5MC2 and ATP5PF and ATP5ME) or (NSF and ATP5MF and ATP5PB and ATP5PF and ATP5PD and ATP5MC1 and ATP5ME and ATP5MG) or (ATP5MG and NSF and ATP5MC1 and ATP5PB and ATP5PD and ATP5PF and ATP5MF and ATP5ME) or (ATP5MG and NSF and ATP5PD and ATP5PB and ATP5MF and ATP5PF and ATP5ME and ATP5MC3) or (ATP5MC3 and ATP5MG and NSF and ATP5PD and ATP5PB and ATP5MF and ATP5PF and ATP5ME) or (ATP5MG and NSF and ATP5PD and ATP5MC2 and ATP5PF and ATP5MF and ATP5ME and ATP5PB) or (ATP5MG and NSF and ATP5MC1 and ATP5MF and ATP5PB and ATP5PD and ATP5PF and ATP5ME) or (ATP5MG and NSF and ATP5MC1 and ATP5MF and ATP5PB and ATP5PD and ATP5PF and ATP5ME) or (ATP5MG and NSF and ATP5PD and ATP5MF and ATP5MC2 and ATP5PF and ATP5ME and ATP5PB) or (ATP5MG and NSF and ATP5PD and ATP5MF and ATP5PB and ATP5PF and ATP5ME and ATP5MC3) or (ATP5MC3 and ATP5MG and NSF and ATP5PD and ATP5MF and ATP5PF and ATP5ME and ATP5PB) or (ATP5MC2 and NSF and ATP5PB and ATP5PD and ATP5ME and ATP5MG and ATP5PF and ATP5MF) or (NSF and ATP5MF and ATP5PB and ATP5PD and ATP5PF and ATP5MC1 and ATP5ME and ATP5MG) or (NSF and ATP5MF and ATP5PD and ATP5PF and ATP5ME and ATP5PB and ATP5MG and ATP5MC3) or (ATP5MG and NSF and ATP5PD and ATP5MF and ATP5PB and ATP5PF and ATP5ME and ATP5MC3) or (ATP5MG and NSF and ATP5PD and ATP5PB and ATP5MF and ATP5MC2 and ATP5PF and ATP5ME) or (ATP5MG and NSF and ATP5PD and ATP5MF and ATP5PF and ATP5MC1 and ATP5ME and ATP5PB) or (ATP5MG and NSF and ATP5PD and ATP5MF and ATP5PB and ATP5MC3 and ATP5PF and ATP5ME) or (ATP5MC3 and ATP5MG and NSF and ATP5PD and ATP5PF and ATP5MF and ATP5ME and ATP5PB) or (ATP5MC3 and ATP5MG and NSF and ATP5PD and ATP5MF and ATP5PB and ATP5PF and ATP5ME) or (ATP5MG and ATP5MC2 and NSF and ATP5PD and ATP5MF and ATP5PF and ATP5ME and ATP5PB) or (ATP5MC3 and NSF and ATP5PB and ATP5PD and ATP5PF and ATP5ME and ATP5MG and ATP5MF) or (ATP5MC3 and NSF and ATP5PB and ATP5PD and ATP5ME and ATP5MG and ATP5MF and ATP5PF) or (NSF and ATP5MF and ATP5PB and ATP5PD and ATP5ME and ATP5MG and ATP5MC2 and ATP5PF) or (NSF and ATP5PB and ATP5PD and ATP5PF and ATP5ME and ATP5MC3 and ATP5MG and ATP5MF) or (ATP5MG and NSF and ATP5PD and ATP5MF and ATP5PB and ATP5PF and ATP5ME and ATP5MC3) or (ATP5MG and ATP5MC2 and NSF and ATP5PD and ATP5MF and ATP5PF and ATP5ME and ATP5PB) or (ATP5MG and NSF and ATP5PD and ATP5PB and ATP5MF and ATP5PF and ATP5ME and ATP5MC3) or (NSF and ATP5MF and ATP5PB and ATP5PD and ATP5PF and ATP5MC1 and ATP5ME and ATP5MG) or (ATP5MC2 and NSF and ATP5PB and ATP5PD and ATP5PF and ATP5ME and ATP5MG and ATP5MF) or (ATP5MG and NSF and ATP5PD and ATP5MC2 and ATP5PF and ATP5MF and ATP5ME and ATP5PB) or (ATP5MG and NSF and ATP5MC1 and ATP5PD and ATP5PB and ATP5MF and ATP5PF and ATP5ME) or (ATP5MG and ATP5MC2 and NSF and ATP5PD and ATP5PB and ATP5MF and ATP5PF and ATP5ME) or (NSF and ATP5MF and ATP5PB and ATP5PD and ATP5ME and ATP5MG and ATP5MC2 and ATP5PF) or (ATP5MC3 and NSF and ATP5PF and ATP5PD and ATP5ME and ATP5PB and ATP5MG and ATP5MF) or (ATP5MG and NSF and ATP5MC1 and ATP5PB and ATP5PD and ATP5PF and ATP5MF and ATP5ME) or (ATP5MG and NSF and ATP5MC1 and ATP5PD and ATP5MF and ATP5PB and ATP5PF and ATP5ME) or (ATP5MG and NSF and ATP5MC1 and ATP5PB and ATP5MF and ATP5PD and ATP5PF and ATP5ME) or (ATP5MG and NSF and ATP5PD and ATP5PB and ATP5PF and ATP5MF and ATP5MC1 and ATP5ME) or (ATP5MG and NSF and ATP5PD and ATP5MF and ATP5PB and ATP5PF and ATP5ME and ATP5MC3) or (ATP5MC2 and NSF and ATP5MF and ATP5PB and ATP5PD and ATP5PF and ATP5ME and ATP5MG) or (NSF and ATP5PF and ATP5PD and ATP5ME and ATP5PB and ATP5MG and ATP5MC2 and ATP5MF) or (ATP5MG and NSF and ATP5MC1 and ATP5MF and ATP5PD and ATP5PF and ATP5ME and ATP5PB) or (ATP5MG and NSF and ATP5PD and ATP5PB and ATP5MC2 and ATP5MF and ATP5PF and ATP5ME) or (ATP5MC3 and ATP5MG and NSF and ATP5PD and ATP5MF and ATP5PB and ATP5PF and ATP5ME) or (NSF and ATP5PD and ATP5ME and ATP5PB and ATP5MG and ATP5MF and ATP5MC3 and ATP5PF) or (ATP5MG and ATP5MC2 and NSF and ATP5PD and ATP5MF and ATP5PF and ATP5ME and ATP5PB) or (ATP5MC2 and NSF and ATP5PB and ATP5PD and ATP5ME and ATP5MG and ATP5MF and ATP5PF) or (NSF and ATP5MF and ATP5PB and ATP5PD and ATP5PF and ATP5ME and ATP5MG and ATP5MC3) or (ATP5MG and NSF and ATP5PD and ATP5PB and ATP5MF and ATP5MC3 and ATP5PF and ATP5ME) or (ATP5MC2 and NSF and ATP5PB and ATP5PD and ATP5ME and ATP5MG and ATP5MF and ATP5PF) or (NSF and ATP5PF and ATP5PD and ATP5ME and ATP5MC3 and ATP5PB and ATP5MG and ATP5MF) or (ATP5MC2 and NSF and ATP5MF and ATP5PF and ATP5PD and ATP5ME and ATP5PB and ATP5MG) or (NSF and ATP5PB and ATP5PD and ATP5ME and ATP5MG and ATP5MC2 and ATP5PF and ATP5MF) or (ATP5MG and NSF and ATP5MC1 and ATP5PD and ATP5PF and ATP5MF and ATP5ME and ATP5PB) or (ATP5MC2 and NSF and ATP5PD and ATP5ME and ATP5PB and ATP5MG and ATP5MF and ATP5PF) or (NSF and ATP5PB and ATP5PD and ATP5PF and ATP5ME and ATP5MG and ATP5MC3 and ATP5MF) or (NSF and ATP5MF and ATP5PB and ATP5PF and ATP5PD and ATP5ME and ATP5MG and ATP5MC2) or (NSF and ATP5MF and ATP5PD and ATP5PF and ATP5ME and ATP5PB and ATP5MG and ATP5MC2) or (NSF and ATP5PD and ATP5PF and ATP5MC1 and ATP5ME and ATP5PB and ATP5MG and ATP5MF) or (ATP5MC3 and ATP5MG and NSF and ATP5PD and ATP5MF and ATP5PB and ATP5PF and ATP5ME) or (ATP5MG and NSF and ATP5MC1 and ATP5PD and ATP5PF and

Subsystem: Transport